Cysteine and methionine metabolism in Staphylococcus lugdunensis (strain HKU09-01)
Subsystem of Path2Models BMID000000141211, a genome-scale metabolic model of Staphylococcus lugdunensis (strain HKU09-01). It holds 28 reactions and 37 genes.
The model assigns no subsystems; reactions are grouped by the KEGG pathway of their KEGG reaction, so a group may be only a fragment of its pathway. Arrows are two-way because the pipeline did not curate directions.

1. ATP:L-aspartate 4-phosphotransferase, EC 2.7.2.4
   ATP + L-aspartate(1-) ⇌ 4-phosphonato-L-aspartic acid(2-) + ADP  (intracellular)
   Genes: SLGD_01486 or SLGD_01571 or MetaCyc_GHG4_1483_MONOMER or MetaCyc_GHG4_1568_MONOMER

2. L-Aspartate-4-semialdehyde:NADP+ oxidoreductase (phosphorylating), EC 1.2.1.11
   H(+) + 4-phosphonato-L-aspartic acid(2-) + NADPH ⇌ L-aspartate 4-semialdehyde + NADP(+) + phosphate  (intracellular)
   Genes: SLGD_01487 or MetaCyc_GHG4_1484_MONOMER

3. L-Homoserine:NAD+ oxidoreductase, EC 1.1.1.3
   H(+) + NADH(2-) + L-aspartate 4-semialdehyde ⇌ L-homoserine zwitterion + NAD(+)  (intracellular)
   Genes: SLGD_01570

4. L-homoserine:NADP+ oxidoreductase, EC 1.1.1.3
   H(+) + L-aspartate 4-semialdehyde + NADPH ⇌ L-homoserine zwitterion + NADP(+)  (intracellular)
   Genes: SLGD_01570 or MetaCyc_GHG4_1567_MONOMER

5. Acetyl-CoA:L-homoserine O-acetyltransferase, EC 2.3.1.31
   CoA + O-acetyl-L-homoserine zwitterion ⇌ acetyl-CoA(4-) + L-homoserine zwitterion  (intracellular)
   Genes: SLGD_02557 or MetaCyc_GHG4_2553_MONOMER

6. acetyl-CoA:L-serine O-acetyltransferase, EC 2.3.1.30
   CoA + O-acetyl-L-serine zwitterion ⇌ acetyl-CoA(4-) + L-serine  (intracellular)
   Genes: SLGD_02360 or MetaCyc_GHG4_2359_MONOMER

7. L-Serine hydro-lyase, EC 4.3.1.17
   2-aminoacrylic acid + H2O ⇌ L-serine  (intracellular)
   Genes: SLGD_00469 or SLGD_00470

8. L-serine hydro-lyase (adding homocysteine; L-cystathionine-forming), EC 4.2.1.22
   H2O + L-cystathionine dizwitterion ⇌ homocysteine zwitterion + L-serine  (intracellular)
   Genes: MetaCyc_GHG4_2453_MONOMER

9. L-cystathionine L-homocysteine-lyase (deaminating; pyruvate-forming), EC 4.4.1.8
   H2O + L-cystathionine dizwitterion ⇌ homocysteine zwitterion + NH4(+) + pyruvate  (intracellular)
   Genes: SLGD_00227 or SLGD_02501 or MetaCyc_GHG4_2497_MONOMER

10. 5-Methyltetrahydropteroyltri-L-glutamate:L-homocysteine S-methyltransferase, EC 2.1.1.14
   homocysteine zwitterion + 5-methyltetrahydropteroyltri-L-glutamate(4-) ⇌ tetrahydropteroyltri-L-glutamate(4-) + L-methionine zwitterion  (intracellular)
   Genes: SLGD_02503 or SLGD_02502 or MetaCyc_GHG4_2499_MONOMER

11. ATP:L-methionine S-adenosyltransferase, EC 2.5.1.6
   H2O + ATP + L-methionine zwitterion ⇌ diphosphate(3-) + S-adenosyl-L-methionine + phosphate  (intracellular)
   Genes: SLGD_01149 or MetaCyc_GHG4_1146_MONOMER

12. S-Adenosyl-L-methionine:L-homocysteine S-methyltransferase, EC 2.1.1.-, 2.1.1.10
   H(+) + S-adenosyl-L-homocysteine + L-methionine zwitterion ⇌ homocysteine zwitterion + S-adenosyl-L-methionine  (intracellular)
   Genes: SLGD_02502 or SLGD_02503

13. S-(5-deoxy-D-ribos-5-yl)-L-homocysteine homocysteine-lyase [(4S)-4,5-dihydroxypentan-2,3-dione-forming], EC 4.4.1.21
   homocysteine zwitterion + (S)-4,5-dihydroxypentane-2,3-dione ⇌ S-(5-deoxy-D-ribos-5-yl)-L-homocysteine zwitterion  (intracellular)
   Genes: SLGD_00889 or MetaCyc_GHG4_888_MONOMER

14. S-Adenosyl-L-homocysteine homocysteinylribohydrolase, EC 3.2.2.9
   adenine + S-(5-deoxy-D-ribos-5-yl)-L-homocysteine zwitterion ⇌ S-adenosyl-L-homocysteine + H2O  (intracellular)
   Genes: SLGD_01316 or MetaCyc_GHG4_1313_MONOMER

15. O-acetyl-L-homoserine:hydrogen sulfide S-(3-amino-3-carboxypropyl)transferase, EC 2.5.1.49, 4.2.99.10, 4.2.99.8
   O-acetyl-L-homoserine zwitterion + hydrogen sulfide ⇌ homocysteine zwitterion + acetate  (intracellular)
   Genes: SLGD_00524 or MetaCyc_GHG4_524_MONOMER

16. O3-acetyl-L-serine:hydrogen-sulfide 2-amino-2-carboxyethyltransferase, EC 2.5.1.47, 2.5.1.49, 2.5.1.65, 4.2.99.8
   acetate + L-cysteine zwitterion ⇌ O-acetyl-L-serine zwitterion + hydrogen sulfide  (intracellular)
   Genes: SLGD_02395 or SLGD_02457 or MetaCyc_GHG4_2392_MONOMER

17. O3-Acetyl-L-serine acetate-lyase (adding hydrogen sulfide), EC 2.5.1.47, 2.5.1.48
   H(+) + S-sulfo-L-cysteine + acetate ⇌ trioxidosulfanidosulfate(1-) + O-acetyl-L-serine zwitterion  (intracellular)
   Genes: MetaCyc_GHG4_2392_MONOMER

18. O-acetyl-L-homoserine acetate-lyase (L-homocysteine forming), EC 2.5.1.49
   H(+) + thioredoxin + trioxidosulfanidosulfate(1-) + O-acetyl-L-homoserine zwitterion ⇌ homocysteine zwitterion + thioredoxin disulfide + acetate + HSO(3)(-)  (intracellular)
   Genes: SLGD_00524

19. 5-Methyltetrahydrofolate:L-homocysteine S-methyltransferase, EC 2.1.1.13, 2.1.1.14
   L-methionine zwitterion + (6S)-5,6,7,8-tetrahydrofolate ⇌ homocysteine zwitterion + 5-methyltetrahydrofolate(2-)  (intracellular)
   Genes: SLGD_02502 or SLGD_02503

20. Trimethylaminoacetate:L-homosysteine S-methyltransferase, EC 2.1.1.5
   homocysteine zwitterion + betaine ⇌ N,N-dimethylglycine zwitterion + L-methionine zwitterion  (intracellular)
   Genes: SLGD_02502 or SLGD_02503

21. L-Cysteine hydrogen-sulfide-lyase (deaminating; pyruvate-forming), EC 4.1.99.1, 4.4.1.1, 4.4.1.8
   H2O + L-cysteine zwitterion ⇌ H(+) + NH4(+) + pyruvate + hydrogen sulfide  (intracellular)
   Genes: SLGD_00227 or SLGD_02501 or MetaCyc_GHG4_2452_MONOMER or MetaCyc_GHG4_2496_MONOMER

22. L-Cystine L-Cysteine-lyase (deaminating), EC 4.4.1.1, 4.4.1.8
   H2O + L-cystine zwitterion ⇌ NH4(+) + pyruvate + 3-disulfanyl-L-alanine zwitterion  (intracellular)
   Genes: SLGD_00227 or SLGD_02501

23. O-Succinyl-L-homoserine succinate-lyase (deaminating; 2-oxobutanoate-forming), EC 2.5.1.48, 4.2.99.9
   H(+) + H2O + O-succinyl-L-homoserinate(1-) ⇌ 2 H(+) + NH4(+) + 2-oxobutanoate + succinate(2-)  (intracellular)
   Genes: MetaCyc_GHG4_524_MONOMER

24. L-cystathionine cysteine-lyase (deaminating; 2-oxobutanoate-forming), EC 4.4.1.1
   H2O + L-cystathionine dizwitterion ⇌ NH4(+) + 2-oxobutanoate + L-cysteine zwitterion  (intracellular)
   Genes: MetaCyc_GHG4_2452_MONOMER or MetaCyc_GHG4_2496_MONOMER

25. O-Succinyl-L-homoserine succinate-lyase (adding cysteine), EC 2.5.1.48, 4.2.99.9
   H(+) + succinate(2-) + L-cystathionine dizwitterion ⇌ L-cysteine zwitterion + O-succinyl-L-homoserinate(1-)  (intracellular)
   Genes: MetaCyc_GHG4_524_MONOMER

26. 3-Mercaptolactate:NAD+ oxidoreductase, EC 1.1.1.27
   H(+) + NADH(2-) + 3-mercaptopyruvate ⇌ NAD(+) + 3-Mercaptolactate  (intracellular)
   Genes: SLGD_00048 or SLGD_00459

27. Methylthioadenosine methylthioribohydrolase, EC 3.2.2.16, 3.2.2.9
   adenine + 5-S-methyl-5-thio-alpha-D-ribofuranose ⇌ 5'-S-methyl-5'-thioadenosine + H2O  (intracellular)
   Genes: SLGD_01316 or MetaCyc_GHG4_1313_MONOMER

28. L-cysteate:2-oxoglutarate aminotransferase, EC 2.6.1.1
   2-oxoglutarate + L-cysteate(1-) ⇌ 3-sulfonatopyruvate(2-) + L-glutamate  (intracellular)
   Genes: MetaCyc_GHG4_991_MONOMER

Genes: SLGD_01486, SLGD_01571, MetaCyc_GHG4_1483_MONOMER, MetaCyc_GHG4_1568_MONOMER, SLGD_01487, MetaCyc_GHG4_1484_MONOMER, SLGD_01570, MetaCyc_GHG4_1567_MONOMER, SLGD_01316, MetaCyc_GHG4_1313_MONOMER, SLGD_00227, SLGD_02501, MetaCyc_GHG4_2497_MONOMER, SLGD_02503, SLGD_02502, MetaCyc_GHG4_2499_MONOMER, SLGD_01149, MetaCyc_GHG4_1146_MONOMER, SLGD_00889, MetaCyc_GHG4_888_MONOMER, SLGD_02395, SLGD_02457, MetaCyc_GHG4_2392_MONOMER, SLGD_02360, MetaCyc_GHG4_2359_MONOMER, SLGD_00469, SLGD_00470, MetaCyc_GHG4_2452_MONOMER, MetaCyc_GHG4_2496_MONOMER, SLGD_00048, SLGD_00459, SLGD_02557, MetaCyc_GHG4_2553_MONOMER, SLGD_00524, MetaCyc_GHG4_524_MONOMER, MetaCyc_GHG4_991_MONOMER, MetaCyc_GHG4_2453_MONOMER